Phenylalanine metabolism in Lactobacillus johnsonii pf01
Subsystem of AGORA2 Lactobacillus johnsonii pf01, a genome-scale metabolic model of Lactobacillus johnsonii pf01, version 2.01. It holds 8 reactions and 4 genes.
Reactions are grouped by the subsystem they have in other AGORA2 strains.

reaction | equation | compartment | EC | gene rule | PMID
DDPA: 3-deoxy-D-arabino-heptulosonate 7-phosphate synthetase | D-Erythrose 4-phosphate + H2O + Phosphoenolpyruvate → 2-Dehydro-3-deoxy-D-arabino-heptonate 7-phosphate + phosphate | cytoplasm | 4.1.2.15 | - | -
DHQS: 3-dehydroquinate synthase | 2-Dehydro-3-deoxy-D-arabino-heptonate 7-phosphate → 3-Dehydroquinate + phosphate | cytoplasm | 4.2.3.4 | - | -
DHQTi: 3-dehydroquinate dehydratase, irreversible | 3-Dehydroquinate → 3-Dehydroshikimate + H2O | cytoplasm | 4.2.1.10 | PF01_RS06800 or WP_004898068.1 | -
SHK3Dr: shikimate dehydrogenase | 3-Dehydroshikimate + H+ + NADPH ⇌ NADP+ + Shikimate | cytoplasm | 1.1.1.25 | - | -
SHKK: shikimate kinase | ATP + Shikimate → ADP + H+ + Shikimate 5-phosphate | cytoplasm | 2.7.1.71 | - | -
PSCVT: 3-phosphoshikimate 1-carboxyvinyltransferase | Phosphoenolpyruvate + Shikimate 5-phosphate ⇌ 5-O-(1-Carboxyvinyl)-3-phosphoshikimate + phosphate | cytoplasm | 2.5.1.19 | - | -
CHORS: chorismate synthase | 5-O-(1-Carboxyvinyl)-3-phosphoshikimate → chorismate + phosphate | cytoplasm | 4.2.3.5 | - | -
PHYCBOXL: L-Phenylalanine Carboxy-Lyase | H+ + L-phenylalanine → CO2 + 2-phenylethanamine | cytoplasm | 4.1.1.28, 4.1.1.53 | WP_004897236.1 or PF01_RS02905 | -